platensimycin biosynthesis in an organism or community that the file does not name
Subsystem of Mada106 (Talon-Jost/SynCom), a genome-scale metabolic model of an organism or community that the file does not name. It holds 62 reactions and 6 genes.

1. ATP:L-aspartate 4-phosphotransferase, EC 2.7.2.4
   ATP + L-Aspartate ⇌ ADP + 4-Phospho-L-aspartate  (cytosol)
   Genes: gnl_DSMZ_unitig_0_quiver_consensus_2725569_2724358

2. L-Aspartate-4-semialdehyde:NADP+ oxidoreductase (phosphorylating), EC 1.2.1.11
   Phosphate + NADP + L-Aspartate4-semialdehyde ⇌ H+ + NADPH + 4-Phospho-L-aspartate  (cytosol)
   Genes: gnl_DSMZ_unitig_0_quiver_consensus_1946527_1945466

3. Succinyl-CoA:acetyl-CoA C-acyltransferase, EC 2.3.1.9, 2.3.1.16
   CoA + 3-Oxoadipyl-CoA → Acetyl-CoA + Succinyl-CoA  (cytosol)
   Genes: gnl_DSMZ_unitig_0_quiver_consensus_1456255_1457514 or gnl_DSMZ_unitig_0_quiver_consensus_2229361_2230407

4. acetyl-CoA:propanoyl-CoA 2-C-acetyltransferase, EC 2.3.1.9, 2.3.1.16
   Acetyl-CoA + Propionyl-CoA ⇌ CoA + 2-Methylacetoacetyl-CoA  (cytosol)
   Genes: gnl_DSMZ_unitig_0_quiver_consensus_1456255_1457514 or gnl_DSMZ_unitig_0_quiver_consensus_2229361_2230407

5. butanoyl-CoA:acetyl-CoA C-butanoyltransferase, EC 2.3.1.9, 2.3.1.16
   Acetyl-CoA + Butyryl-CoA ⇌ CoA + 3-Oxohexanoyl-CoA  (cytosol)
   Genes: gnl_DSMZ_unitig_0_quiver_consensus_1456255_1457514 or gnl_DSMZ_unitig_0_quiver_consensus_2229361_2230407

6. (S)-Hydroxyhexanoyl-CoA:NAD+ oxidoreductase, EC 1.1.1.35
   NAD + (S)-Hydroxyhexanoyl-CoA ⇌ H+ + NADH + 3-Oxohexanoyl-CoA  (cytosol)
   Genes: gnl_DSMZ_unitig_0_quiver_consensus_41105_43258

7. Octanoyl-CoA:acetyl-CoA C-acyltransferase, EC 2.3.1.9, 2.3.1.16
   Acetyl-CoA + Octanoyl-CoA ⇌ CoA + 3-Oxodecanoyl-CoA  (cytosol)
   Genes: gnl_DSMZ_unitig_0_quiver_consensus_1456255_1457514 or gnl_DSMZ_unitig_0_quiver_consensus_2229361_2230407

8. (S)-Hydroxydecanoyl-CoA:NAD+ oxidoreductase, EC 1.1.1.35
   NAD + (S)-Hydroxydecanoyl-CoA ⇌ H+ + NADH + 3-Oxodecanoyl-CoA  (cytosol)
   Genes: gnl_DSMZ_unitig_0_quiver_consensus_41105_43258

9. myristoyl-CoA:acetylCoA C-myristoyltransferase, EC 2.3.1.9, 2.3.1.16
   Acetyl-CoA + Myristoyl-CoA ⇌ CoA + 3-Oxopalmitoyl-CoA  (cytosol)
   Genes: gnl_DSMZ_unitig_0_quiver_consensus_1456255_1457514 or gnl_DSMZ_unitig_0_quiver_consensus_2229361_2230407

10. (S)-3-Hydroxyhexadecanoyl-CoA:NAD+ oxidoreductase, EC 1.1.1.35
   NAD + (S)-3-Hydroxyhexadecanoyl-CoA ⇌ H+ + NADH + 3-Oxopalmitoyl-CoA  (cytosol)
   Genes: gnl_DSMZ_unitig_0_quiver_consensus_41105_43258

11. Decanoyl-CoA:acetyl-CoA C-acyltransferase, EC 2.3.1.9, 2.3.1.16
   Acetyl-CoA + Decanoyl-CoA ⇌ CoA + 3-Oxododecanoyl-CoA  (cytosol)
   Genes: gnl_DSMZ_unitig_0_quiver_consensus_1456255_1457514 or gnl_DSMZ_unitig_0_quiver_consensus_2229361_2230407

12. (S)-3-Hydroxydodecanoyl-CoA:NAD+ oxidoreductase, EC 1.1.1.35
   NAD + (S)-3-Hydroxydodecanoyl-CoA ⇌ H+ + NADH + 3-Oxododecanoyl-CoA  (cytosol)
   Genes: gnl_DSMZ_unitig_0_quiver_consensus_41105_43258

13. Hexanoyl-CoA:acetyl-CoA C-acyltransferase, EC 2.3.1.9, 2.3.1.16
   Acetyl-CoA + Hexanoyl-CoA ⇌ CoA + 3-Oxooctanoyl-CoA  (cytosol)
   Genes: gnl_DSMZ_unitig_0_quiver_consensus_1456255_1457514 or gnl_DSMZ_unitig_0_quiver_consensus_2229361_2230407

14. (S)-Hydroxyoctanoyl-CoA:NAD+ oxidoreductase, EC 1.1.1.35
   NAD + (S)-Hydroxyoctanoyl-CoA ⇌ H+ + NADH + 3-Oxooctanoyl-CoA  (cytosol)
   Genes: gnl_DSMZ_unitig_0_quiver_consensus_41105_43258

15. rxn03796, EC 2.3.1.9, 2.3.1.16
   CoA + Benzoyl acetyl-CoA ⇌ H+ + Acetyl-CoA + Benzoyl-CoA  (cytosol)
   Genes: gnl_DSMZ_unitig_0_quiver_consensus_1456255_1457514 or gnl_DSMZ_unitig_0_quiver_consensus_2229361_2230407

16. Acyl-CoA:acetyl-CoA C-acyltransferase, EC 2.3.1.9, 2.3.1.16
   Acetyl-CoA + Acyl-CoA ⇌ CoA + 3-Oxoacyl-CoA  (cytosol)
   Genes: gnl_DSMZ_unitig_0_quiver_consensus_1456255_1457514 or gnl_DSMZ_unitig_0_quiver_consensus_2229361_2230407

17. (3S)-3-Hydroxyacyl-CoA:NAD+ oxidoreductase, EC 1.1.1.35
   NAD + (S)-3-Hydroxyacyl-CoA ⇌ H+ + NADH + 3-Oxoacyl-CoA  (cytosol)
   Genes: gnl_DSMZ_unitig_0_quiver_consensus_41105_43258

18. Lauroyl-CoA:acetyl-CoA C-acyltransferase, EC 2.3.1.9, 2.3.1.16
   Acetyl-CoA + Lauroyl-CoA ⇌ CoA + 3-Oxotetradecanoyl-CoA  (cytosol)
   Genes: gnl_DSMZ_unitig_0_quiver_consensus_1456255_1457514 or gnl_DSMZ_unitig_0_quiver_consensus_2229361_2230407

19. (S)-3-Hydroxytetradecanoyl-CoA:NAD+ oxidoreductase, EC 1.1.1.35
   H+ + NADH + 3-Oxotetradecanoyl-CoA → NAD + (S)-3-Hydroxytetradecanoyl-CoA  (cytosol)
   Genes: gnl_DSMZ_unitig_0_quiver_consensus_41105_43258

20. (S)-3-Hydroxytetradecanoyl-CoA hydro-lyase, EC 4.2.1.17
   (S)-3-Hydroxytetradecanoyl-CoA ⇌ H2O + (2E)-Tetradecenoyl-CoA  (cytosol)
   Genes: gnl_DSMZ_unitig_0_quiver_consensus_41105_43258

21. rxn07681, EC 2.3.1.9, 2.3.1.16
   Acetyl-CoA + OPC6-CoA ⇌ CoA + 3-Oxo-OPC8-CoA  (cytosol)
   Genes: gnl_DSMZ_unitig_0_quiver_consensus_1456255_1457514 or gnl_DSMZ_unitig_0_quiver_consensus_2229361_2230407

22. rxn07680, EC 1.1.1.35
   NAD + 3-Hydroxy-OPC8-CoA ⇌ H+ + NADH + 3-Oxo-OPC8-CoA  (cytosol)
   Genes: gnl_DSMZ_unitig_0_quiver_consensus_41105_43258

23. rxn07685, EC 2.3.1.9, 2.3.1.16
   Acetyl-CoA + OPC4-CoA ⇌ CoA + 3-Oxo-OPC6-CoA  (cytosol)
   Genes: gnl_DSMZ_unitig_0_quiver_consensus_1456255_1457514 or gnl_DSMZ_unitig_0_quiver_consensus_2229361_2230407

24. rxn07684, EC 1.1.1.35
   NAD + 3-Hydroxy-OPC6-CoA ⇌ H+ + NADH + 3-Oxo-OPC6-CoA  (cytosol)
   Genes: gnl_DSMZ_unitig_0_quiver_consensus_41105_43258

25. rxn07689, EC 2.3.1.9, 2.3.1.16
   Acetyl-CoA + (+)-7-Isojasmonic acid CoA ⇌ CoA + 3-Oxo-OPC4-CoA  (cytosol)
   Genes: gnl_DSMZ_unitig_0_quiver_consensus_1456255_1457514 or gnl_DSMZ_unitig_0_quiver_consensus_2229361_2230407

26. rxn07688, EC 1.1.1.35
   NAD + 3-Hydroxy-OPC4-CoA ⇌ H+ + NADH + 3-Oxo-OPC4-CoA  (cytosol)
   Genes: gnl_DSMZ_unitig_0_quiver_consensus_41105_43258

27. rxn07727, EC 2.3.1.9, 2.3.1.16
   Acetyl-CoA + (4Z,7Z,10Z,13Z,16Z,19Z)-Docosahexaenoyl-CoA ⇌ CoA + (6Z,9Z,12Z,15Z,18Z,21Z)-3-Oxotetracosahexa-6,9,12,15,18,21-enoyl-CoA  (cytosol)
   Genes: gnl_DSMZ_unitig_0_quiver_consensus_1456255_1457514 or gnl_DSMZ_unitig_0_quiver_consensus_2229361_2230407

28. rxn07743, EC 2.3.1.9, 2.3.1.16
   Acetyl-CoA + (4Z,7Z,10Z,13Z,16Z)-Docosapentaenoyl-CoA ⇌ CoA + (6Z,9Z,12Z,15Z,18Z)-3-Oxotetracosapenta-6,9,12,15,18-enoyl-CoA  (cytosol)
   Genes: gnl_DSMZ_unitig_0_quiver_consensus_1456255_1457514 or gnl_DSMZ_unitig_0_quiver_consensus_2229361_2230407

29. 7-methyl-3-oxo-6-octenoyl-CoA:acetyl-CoA C-acyltransferase, EC 2.3.1.9, 2.3.1.16
   CoA + 7-Methyl-3-oxo-6-octenoyl-CoA ⇌ Acetyl-CoA + 5-Methylhex-4-enoyl-CoA  (cytosol)
   Genes: gnl_DSMZ_unitig_0_quiver_consensus_1456255_1457514 or gnl_DSMZ_unitig_0_quiver_consensus_2229361_2230407

30. 3-methylcrotonyl-CoA:acetyl-CoA C-acyltransferase, EC 2.3.1.9, 2.3.1.16
   CoA + 5-Methyl-3-oxo-4-hexenoyl-CoA ⇌ H+ + Acetyl-CoA + Dimethylacryloyl-CoA  (cytosol)
   Genes: gnl_DSMZ_unitig_0_quiver_consensus_1456255_1457514 or gnl_DSMZ_unitig_0_quiver_consensus_2229361_2230407

31. 3-Hydroxyisopentyl-CoA hydro-lyase, EC 4.2.1.17
   3-Hydroxyisovaleryl-CoA ⇌ H2O + H+ + Dimethylacryloyl-CoA  (cytosol)
   Genes: gnl_DSMZ_unitig_0_quiver_consensus_41105_43258

32. (S)-3-Hydroxybutanoyl-CoA:NAD+ oxidoreductase, EC 1.1.1.35
   NAD + (S)-3-Hydroxybutyryl-CoA ⇌ H+ + NADH + Acetoacetyl-CoA  (cytosol)
   Genes: gnl_DSMZ_unitig_0_quiver_consensus_41105_43258

33. 3-Hydroxypropionyl-CoA hydro-lyase, EC 4.2.1.17
   3-Hydroxypropanoyl-CoA ⇌ H2O + Acrylyl-CoA  (cytosol)
   Genes: gnl_DSMZ_unitig_0_quiver_consensus_41105_43258 or gnl_DSMZ_unitig_0_quiver_consensus_695741_694884

34. (S)-3-Hydroxydodecanoyl-CoA hydro-lyase, EC 4.2.1.17
   (S)-3-Hydroxydodecanoyl-CoA ⇌ H2O + (2E)-Dodecenoyl-CoA  (cytosol)
   Genes: gnl_DSMZ_unitig_0_quiver_consensus_41105_43258

35. (2S,3S)-3-Hydroxy-2-methylbutanoyl-CoA hydro-liase, EC 4.2.1.17
   2-methyl-3-hydroxy-butyryl-CoA ⇌ H2O + Tiglyl-CoA  (cytosol)
   Genes: gnl_DSMZ_unitig_0_quiver_consensus_41105_43258

36. Enoyl-CoA-hydratase-1, EC 4.2.1.17
   H2O + H+ + Tiglyl-CoA ⇌ 3-Hydroxy-2-methyl-butyryl-CoA  (cytosol)
   Genes: gnl_DSMZ_unitig_0_quiver_consensus_41105_43258

37. (S)-3-Hydroxyisobutyryl-CoA hydro-lyase, EC 4.2.1.17
   H2O + Methacrylyl-CoA ⇌ (S)-3-Hydroxyisobutyryl-CoA  (cytosol)
   Genes: gnl_DSMZ_unitig_0_quiver_consensus_41105_43258

38. (S)-3-Hydroxyhexadecanoyl-CoA hydro-lyase, EC 4.2.1.17
   (S)-3-Hydroxyhexadecanoyl-CoA ⇌ H2O + (2E)-Hexadecenoyl-CoA  (cytosol)
   Genes: gnl_DSMZ_unitig_0_quiver_consensus_41105_43258

39. (S)-Hydroxydecanoyl-CoA hydro-lyase, EC 4.2.1.17
   (S)-Hydroxydecanoyl-CoA ⇌ H2O + (2E)-Decenoyl-CoA  (cytosol)
   Genes: gnl_DSMZ_unitig_0_quiver_consensus_41105_43258

40. (S)-Hydroxyoctanoyl-CoA hydro-lyase, EC 4.2.1.17
   (S)-Hydroxyoctanoyl-CoA ⇌ H2O + (2E)-Octenoyl-CoA  (cytosol)
   Genes: gnl_DSMZ_unitig_0_quiver_consensus_41105_43258

41. (S)-Hydroxyhexanoyl-CoA hydro-lyase, EC 4.2.1.17
   (S)-Hydroxyhexanoyl-CoA ⇌ H2O + (2E)-Hexenoyl-CoA  (cytosol)
   Genes: gnl_DSMZ_unitig_0_quiver_consensus_41105_43258

42. 3alpha,7alpha,24-trihydroxy-5beta-cholestanoyl-CoA:NAD+ oxidoreductase, EC 1.1.1.35
   NAD + 3alpha,7alpha,24-Trihydroxy-5beta-cholestanoyl-CoA ⇌ H+ + NADH + 3alpha,7alpha-Dihydroxy-5beta-24-oxocholestanoyl-CoA  (cytosol)
   Genes: gnl_DSMZ_unitig_0_quiver_consensus_41105_43258

43. acetyl-CoA C-acyltransferase, putative / 3-ketoacyl-CoA thiolase, putative, EC 2.3.1.9, 2.3.1.16
   CoA + 3alpha,7alpha-Dihydroxy-5beta-24-oxocholestanoyl-CoA → Propionyl-CoA + Chenodeoxyglycocholoyl-CoA  (cytosol)
   Genes: gnl_DSMZ_unitig_0_quiver_consensus_1456255_1457514 or gnl_DSMZ_unitig_0_quiver_consensus_2229361_2230407

44. 3alpha,7alpha,12alpha,24-tetrahydroxy-5beta-cholestanoyl-CoA:NAD+ oxidoreductase, EC 1.1.1.35
   NAD + 3alpha,7alpha,12alpha,24-Tetrahydroxy-5beta-cholestanoyl-CoA ⇌ H+ + NADH + 3alpha,7alpha,12alpha-Trihydroxy-5beta-24-oxocholestanoyl-CoA  (cytosol)
   Genes: gnl_DSMZ_unitig_0_quiver_consensus_41105_43258

45. 3alpha,7alpha,12alpha,24-tetrahydroxy-5beta-cholestanoyl-CoA:NAD+ oxidoreductase, EC 1.1.1.35
   NAD + (24R,25R)-3alpha,7alpha,12alpha,24-Tetrahydroxy-5beta-cholestan-26- oyl-CoA ⇌ H+ + NADH + 3alpha,7alpha,12alpha-Trihydroxy-5beta-24-oxocholestanoyl-CoA  (cytosol)
   Genes: gnl_DSMZ_unitig_0_quiver_consensus_41105_43258

46. (3S)-3-Hydroxyacyl-CoA:NAD+ oxidoreductase, EC 1.1.1.35
   NAD + (Hydroxymethylphenyl)succinyl-CoA ⇌ H+ + NADH + Benzoylsuccinyl-CoA  (cytosol)
   Genes: gnl_DSMZ_unitig_0_quiver_consensus_41105_43258

47. cis-2-Methyl-5-isopropylhexa-2,5-dienoyl-CoA hydro-lyase, EC 4.2.1.17
   H2O + cis-2-Methyl-5-isopropylhexa-2,5-dienoyl-CoA ⇌ 3-Hydroxy-2,6-dimethyl-5-methylene-heptanoyl-CoA  (cytosol)
   Genes: gnl_DSMZ_unitig_0_quiver_consensus_41105_43258

48. trans-2-Methyl-5-isopropylhexa-2,5-dienoyl-CoA hydro-lyase, EC 4.2.1.17
   H2O + trans-2-Methyl-5-isopropylhexa-2,5-dienoyl-CoA ⇌ 3-Hydroxy-2,6-dimethyl-5-methylene-heptanoyl-CoA  (cytosol)
   Genes: gnl_DSMZ_unitig_0_quiver_consensus_41105_43258

49. (S)-3-hydroxyacyl-CoA:NAD+ oxidoreductase, EC 1.1.1.35
   H+ + NADH + 3-Oxoadipyl-CoA → NAD + (3S)-3-Hydroxyadipyl-CoA  (cytosol)
   Genes: gnl_DSMZ_unitig_0_quiver_consensus_41105_43258

50. (3S)-3-hydroxyacyl-CoA hydro-lyase, EC 4.2.1.17
   H2O + 5-Carboxy-2-pentenoyl-CoA ⇌ H+ + (3S)-3-Hydroxyadipyl-CoA  (cytosol)
   Genes: gnl_DSMZ_unitig_0_quiver_consensus_41105_43258

51. (3S)-3-Hydroxyacyl-CoA hydro-lyase, EC 4.2.1.17
   (S)-3-Hydroxyacyl-CoA ⇌ H2O + trans-2-Enoyl-CoA  (cytosol)
   Genes: gnl_DSMZ_unitig_0_quiver_consensus_41105_43258

52. (3R)-3-Hydroxyacyl-CoA hydro-lyase, EC 4.2.1.17
   (R)-3-Hydroxyacyl-CoA ⇌ H2O + cis-2,3-Dehydroacyl-CoA  (cytosol)
   Genes: gnl_DSMZ_unitig_0_quiver_consensus_41105_43258

53. rxn07679, EC 4.2.1.17
   3-Hydroxy-OPC8-CoA ⇌ H2O + trans-2-Enoyl-OPC8-CoA  (cytosol)
   Genes: gnl_DSMZ_unitig_0_quiver_consensus_41105_43258

54. rxn07683, EC 4.2.1.17
   3-Hydroxy-OPC6-CoA ⇌ H2O + trans-2-Enoyl-OPC6-CoA  (cytosol)
   Genes: gnl_DSMZ_unitig_0_quiver_consensus_41105_43258

55. rxn07687, EC 4.2.1.17
   3-Hydroxy-OPC4-CoA ⇌ H2O + trans-2-Enoyl-OPC4-CoA  (cytosol)
   Genes: gnl_DSMZ_unitig_0_quiver_consensus_41105_43258

56. 3-hydroxy-5-methylhex-4-enoyl-CoA hydro-lyase, EC 4.2.1.17
   H2O + (2E)-5-Methylhexa-2,4-dienoyl-CoA ⇌ 3-Hydroxy-5-methylhex-4-enoyl-CoA  (cytosol)
   Genes: gnl_DSMZ_unitig_0_quiver_consensus_41105_43258

57. 3-hydroxy-5-methylhex-4-enoyl-CoA:NAD+ oxidoreductase, EC 1.1.1.35
   NAD + 3-Hydroxy-5-methylhex-4-enoyl-CoA ⇌ H+ + NADH + 5-Methyl-3-oxo-4-hexenoyl-CoA  (cytosol)
   Genes: gnl_DSMZ_unitig_0_quiver_consensus_41105_43258

58. 3-hydroxyacyl-CoA dehydratase (3-hydroxyoctadecanoyl-CoA), EC 4.2.1.17
   (S)-3-Hydroxyoctadecanoyl-CoA ⇌ H2O + (2E)-Octadecenoyl-CoA  (cytosol)
   Genes: gnl_DSMZ_unitig_0_quiver_consensus_41105_43258

59. 3-hydroxyacyl-CoA dehydrogenase (3-oxooctadecanoyl-CoA), EC 1.1.1.35
   NAD + (S)-3-Hydroxyoctadecanoyl-CoA → H+ + NADH + 3-Oxostearoyl-CoA  (cytosol)
   Genes: gnl_DSMZ_unitig_0_quiver_consensus_41105_43258

60. 3-ketoacyl-CoA thiolase, EC 2.3.1.9, 2.3.1.16
   CoA + 3-Oxostearoyl-CoA → H+ + Acetyl-CoA + Palmitoyl-CoA  (cytosol)
   Genes: gnl_DSMZ_unitig_0_quiver_consensus_1456255_1457514 or gnl_DSMZ_unitig_0_quiver_consensus_2229361_2230407

61. Enoyl-CoA hydratase, EC 4.2.1.17
   H2O + H+ + Methacrylyl-CoA ⇌ 3-Hydroxyisobutyryl-CoA  (cytosol)
   Genes: gnl_DSMZ_unitig_0_quiver_consensus_41105_43258

62. 3-Hydroxy-2-methylpropanoate:NAD+ oxidoreductase, EC 1.1.1.35
   NAD + (2R)-3-hydroxy-2-methylpropanoate ⇌ H+ + NADH + (2S)-2-methyl-3-oxopropanoate  (cytosol)
   Genes: gnl_DSMZ_unitig_0_quiver_consensus_41105_43258